One subsystem of ecKmarx (ecModels, model), a genome-scale metabolic model of an organism that the file does not name: 10 reactions and 9 genes.

1. tamoxifen,NADPH:oxygen oxidoreductase (N-oxide-forming), EC 1.14.13.8
   H+ + NADPH + oxygen + tamoxifen → H2O + NADP(+) + tamoxifen N-oxide  (cytoplasm)
   Genes: FMO1 or YUC8 or fmo1 or fmo1

2. carboxyphosphamide:NADP+ oxidoreductase, EC 1.2.1.5
   aldophosphamide + H2O + NADP(+) → carboxyphosphamide + H+ + NADPH  (cytoplasm)
   Genes: ALD2 or ALD4 or ALD5 or ALD6 or aldA

3. carboxyphosphamide:NAD+ oxidoreductase (reversible), EC 1.2.1.5
   carboxyphosphamide + H+ + NADH → aldophosphamide + H2O + NAD  (cytoplasm)
   Genes: ALD2 or ALD4 or ALD5 or ALD6 or aldA

4. 4-glutathionyl cyclophosphamide hydrolase, EC 2.5.1.18
   aldophosphamide + glutathione → 4-glutathionyl cyclophosphamide + H+ + H2O  (cytoplasm)
   Genes: URE2

5. carboxyphosphamide:NAD+ oxidoreductase, EC 1.2.1.5
   aldophosphamide + H2O + NAD → carboxyphosphamide + H+ + NADH  (cytoplasm)
   Genes: ALD2 or ALD4 or ALD5 or ALD6 or aldA

6. carboxyphosphamide:NADP+ oxidoreductase (reversible), EC 1.2.1.5
   carboxyphosphamide + H+ + NADPH → aldophosphamide + H2O + NADP(+)  (cytoplasm)
   Genes: ALD2 or ALD4 or ALD5 or ALD6 or aldA

7. carboxyphosphamide:NAD+ oxidoreductase, EC 1.2.1.5
   aldophosphamide + H2O + NAD → carboxyphosphamide + H+ + NADH  (mitochondrion)
   Genes: ALD2 or ALD4 or ALD5 or ALD6 or aldA

8. carboxyphosphamide:NAD+ oxidoreductase (reversible), EC 1.2.1.5
   carboxyphosphamide + H+ + NADH → aldophosphamide + H2O + NAD  (mitochondrion)
   Genes: ALD2 or ALD4 or ALD5 or ALD6 or aldA

9. carboxyphosphamide:NADP+ oxidoreductase, EC 1.2.1.5
   aldophosphamide + H2O + NADP(+) → carboxyphosphamide + H+ + NADPH  (mitochondrion)
   Genes: ALD2 or ALD4 or ALD5 or ALD6 or aldA

10. carboxyphosphamide:NADP+ oxidoreductase (reversible), EC 1.2.1.5
   carboxyphosphamide + H+ + NADPH → aldophosphamide + H2O + NADP(+)  (mitochondrion)
   Genes: ALD2 or ALD4 or ALD5 or ALD6 or aldA

Subsystem: Drug metabolism - cytochrome P450